Taurine and hypotaurine metabolism in Salmonella enterica subsp enterica serovar Typhimurium str STm3
Subsystem of AGORA2 Salmonella enterica subsp enterica serovar Typhimurium str STm3, a genome-scale metabolic model of Salmonella enterica subsp enterica serovar Typhimurium str STm3, version 2.01. It holds 3 reactions and 7 genes.

1. 3-Sulfoalanine Carboxy-Lyase, EC 4.1.1.15, 4.1.1.29
   L-cysteate(1-) + H+ => CO2 + Taurine  (cytosol)
   Genes: WP_000978690.1 or WP_001278579.1
   Rhea 25224; KEGG R01682; MetaNetX MNXR101032

2. L-arginine:taurine amidinotransferase
   L-arginine + Taurine <=> Ornithine + Taurocyamine  (cytosol)
   Genes: WP_000130175.1 or B573_RS33615 or B573_RS36885 or B573_RS36050

3. Hypotaurine:NAD+ Oxidoreductase
   H2O + Hypotaurine + NAD+ <=> H+ + NADH + Taurine  (cytosol)
   Genes: WP_000160774.1
   MetaNetX MNXR105333

Genes: WP_000978690.1, WP_001278579.1, WP_000130175.1, B573_RS33615, B573_RS36885, B573_RS36050, WP_000160774.1